49688 (SBRG/Pseudomonas_putida_GEMs): Cofactor and Prosthetic Group Biosynthesis
Organism: an organism or community that the file does not name
159 reactions and 149 genes.
The model file names no subsystems; reactions are grouped by the subsystem or pathway that their identifiers have in BiGG, VMH, KEGG or MetaCyc, so a group may be only a fragment of its pathway.

- Apoprotein + CoA => Acyl carrier protein + H+ + Adenosine 3',5'-bisphosphate in the cytosol. acyl carrier protein synthase (EC 2.7.8.7), encoded by PP_1183.
- Chorismate + L-Glutamine => 4-amino-4-deoxychorismate + L-Glutamate in the cytosol. 4 amino 4 deoxychorismate synthase (EC 2.6.1.85), encoded by PP_2329.
- 4-amino-4-deoxychorismate => 4-Aminobenzoate + H+ + Pyruvate in the cytosol. 4 aminobenzoate synthase (EC 4.1.3.38), encoded by PP_1917.
- Glyceraldehyde 3-phosphate + H+ + Pyruvate => CO2 + 1-deoxy-D-xylulose 5-phosphate in the cytosol. 1 deoxy D xylulose 5 phosphate synthase (EC 2.2.1.7), encoded by PP_0527.
- 1-deoxy-D-xylulose 5-phosphate + H+ + NADPH => 2-C-methyl-D-erythritol 4-phosphate + NADP+ in the cytosol. 1 deoxy D xylulose reductoisomerase (EC 1.1.1.267), encoded by PP_1597.
- 2-C-methyl-D-erythritol 4-phosphate + CTP + H+ => 4-(cytidine 5'-diphospho)-2-C-methyl-D-erythritol + Diphosphate in the cytosol. 2 C methyl D erythritol 4 phosphate cytidylyltransferase (EC 2.7.7.60), encoded by PP_1614.
- 4-(cytidine 5'-diphospho)-2-C-methyl-D-erythritol + ATP => 2-phospho-4-(cytidine 5'-diphospho)-2-C-methyl-D-erythritol + ADP + H+ in the cytosol. 4 cytidine 5 diphospho 2 C methyl D erythritol kinase (EC 2.7.1.148), encoded by PP_0723.
- 2-phospho-4-(cytidine 5'-diphospho)-2-C-methyl-D-erythritol => 2-C-methyl-D-erythritol 2,4-cyclodiphosphate + CMP in the cytosol. 2 C methyl D erythritol 2 4 cyclodiphosphate synthase (EC 4.6.1.12), encoded by PP_1618.
- 2-C-methyl-D-erythritol 2,4-cyclodiphosphate + 2 Flavodoxin reduced + H+ => 2 Flavodoxin semi oxidized + 1-hydroxy-2-methyl-2-(E)-butenyl 4-diphosphate + H2O in the cytosol. 2C methyl D erythritol 2 4 cyclodiphosphate dehydratase, encoded by PP_1625 and PP_0853.
- 1-hydroxy-2-methyl-2-(E)-butenyl 4-diphosphate + H+ + NADH => Dimethylallyl diphosphate + H2O + NAD+ in the cytosol. 1 hydroxy 2 methyl 2 E butenyl 4 diphosphate reductase dmpp (EC 1.17.1.2), encoded by PP_0606.
- Dimethylallyl diphosphate + Isopentenyl diphosphate => Geranyl diphosphate + Diphosphate in the cytosol. dimethylallyltranstransferase (EC 2.5.1.1), encoded by PP_0528.
- Geranyl diphosphate + Isopentenyl diphosphate => Farnesyl diphosphate + Diphosphate in the cytosol. geranyltranstransferase (EC 2.5.1.10), encoded by PP_0528.
- Farnesyl diphosphate + H2O + Protoheme => Heme O + Diphosphate in the cytosol. Heme O synthase (EC 2.5.1.-), encoded by PP_0816 or PP_0110.
- Farnesyl diphosphate + 5 Isopentenyl diphosphate => All-trans-Octaprenyl diphosphate + 5 Diphosphate in the cytosol. Octaprenyl pyrophosphate synthase (EC 2.5.1.90), encoded by PP_0687.
- 4-Hydroxybenzoate + All-trans-Octaprenyl diphosphate => 3-Octaprenyl-4-hydroxybenzoate + Diphosphate in the cytosol. Hydroxybenzoate octaprenyltransferase (EC 2.5.1.39), encoded by PP_5318.
- 3-Octaprenyl-4-hydroxybenzoate + H+ => 2-Octaprenylphenol + CO2 in the cytosol. Octaprenyl hydroxybenzoate decarboxylase (EC 4.1.1.98), encoded by PP_5213 or PP_0548.
- 2-Octaprenylphenol + 0.5 O2 => 2-Octaprenyl-6-hydroxyphenol in the cytosol. 2 Octaprenylphenol hydroxylase, encoded by PP_5013.
- 2-Octaprenyl-6-hydroxyphenol + S-Adenosyl-L-methionine => 2-Octaprenyl-6-methoxyphenol + S-Adenosyl-L-homocysteine + H+ in the cytosol. 2 octaprenyl 6 hydroxyphenol methylase (EC 2.1.1.222), encoded by PP_1765.
- 2-Octaprenyl-6-methoxyphenol + 0.5 O2 => 2-Octaprenyl-6-methoxy-1,4-benzoquinol in the cytosol. 2 octaprenyl 6 methoxyphenol hydroxylase, encoded by PP_5199.
- 2-Octaprenyl-6-methoxy-1,4-benzoquinol + S-Adenosyl-L-methionine => 2-Octaprenyl-3-methyl-6-methoxy- 1,4-benzoquinol + S-Adenosyl-L-homocysteine + H+ in the cytosol. 2 Octaprenyl 6 methoxy benzoquinol methylase (EC 2.1.1.201), encoded by PP_5011.
- 2-Octaprenyl-3-methyl-6-methoxy- 1,4-benzoquinol + 0.5 O2 => 2-Octaprenyl-3-methyl-5-hydroxy-6-methoxy-1,4-benzoquinol in the cytosol. 2 Octaprenyl 3 methyl 6 methoxy 1 4 benzoquinol hydroxylase, encoded by PP_0427 or PP_5197.
- 2-Octaprenyl-3-methyl-5-hydroxy-6-methoxy-1,4-benzoquinol + S-Adenosyl-L-methionine => S-Adenosyl-L-homocysteine + H+ + Ubiquinol-8 in the cytosol. 3 Dimethylubiquinonol 3 methyltransferase (EC 2.1.1.64), encoded by PP_1765.
- Farnesyl diphosphate + 8 Isopentenyl diphosphate => 8 Diphosphate + Undecaprenyl diphosphate in the cytosol. Undecaprenyl diphosphate synthase (EC 2.5.1, 2.5.1.31, 2.5.1.), encoded by PP_1595.
- Isopentenyl diphosphate <=> Dimethylallyl diphosphate in the cytosol. isopentenyl diphosphate D isomerase (EC 5.3.3.2), encoded by PP_0565.
- 1-hydroxy-2-methyl-2-(E)-butenyl 4-diphosphate + H+ + NADH => H2O + Isopentenyl diphosphate + NAD+ in the cytosol. 1 hydroxy 2 methyl 2 E butenyl 4 diphosphate reductase ipdp (EC 1.17.1.2), encoded by PP_0606.
- 1-deoxy-D-xylulose 5-phosphate + NAD+ + O-Phospho-4-hydroxy-L-threonine => CO2 + 2 H2O + H+ + NADH + Pyridoxine 5'-phosphate + Phosphate in the cytosol. Pyridoxine 5 phosphate synthase, encoded by PP_0402 and PP_1436.
- O2 + Pyridoxine 5'-phosphate => Hydrogen peroxide + Pyridoxal 5'-phosphate in the cytosol. pyridoxine 5 phosphate oxidase (EC 1.4.3.5), encoded by PP_1129.
- ATP + L-Cysteine + 1-deoxy-D-xylulose 5-phosphate + L-Tyrosine => 4-Hydroxy-benzyl alcohol + 4-Methyl-5-(2-phosphoethyl)-thiazole + L-Alanine + AMP + CO2 + H2O + H+ + Diphosphate in the cytosol. thiazole phosphate synthesis, encoded by (PP_0842 or PP_2435) and PP_5104 and PP_5045 and PP_5105.
- 2-Methyl-4-amino-5-hydroxymethylpyrimidine diphosphate + 4-Methyl-5-(2-phosphoethyl)-thiazole + H+ => Diphosphate + Thiamin monophosphate in the cytosol. thiamine phosphate diphosphorylase (EC 2.5.1.3), encoded by PP_4783.
- ATP + Thiamin monophosphate => ADP + Thiamine diphosphate in the cytosol. thiamine phosphate kinase (EC 2.7.4.16), encoded by PP_0519.
- H2O + Thiamine diphosphate => H+ + Phosphate + Thiamin monophosphate in the cytosol. thiamin pyrophosphatase (EC 3.6.1.15), encoded by PP_5100.
- L-Alanine + Pimeloyl-[acyl-carrier protein] => 8-Amino-7-oxononanoate + Acyl carrier protein + CO2 in the cytosol. 8 amino 7 oxononanoate synthase (EC 2.3.1.47), encoded by PP_0363.
- 8-Amino-7-oxononanoate + S-Adenosyl-L-methionine <=> S-Adenosyl-4-methylthio-2-oxobutanoate + 7,8-Diaminononanoate in the cytosol. adenosylmethionine 8 amino 7 oxononanoate transaminase (EC 2.6.1.62), encoded by PP_4984.
- ATP + CO2 + 7,8-Diaminononanoate => ADP + Dethiobiotin + 3 H+ + Phosphate in the cytosol. dethiobiotin synthase (EC 6.3.3.3), encoded by PP_0366.
- [2Fe-2S] iron-sulfur cluster + S-Adenosyl-L-methionine + Dethiobiotin => [2Fe-1S] desulfurated iron-sulfur cluster + Biotin + 5'-Deoxyadenosine + H+ + L-Methionine in the cytosol. Biotin synthase (EC 2.8.1.6), encoded by PP_0362.
- [2Fe-1S] desulfurated iron-sulfur cluster + IscS with bound sulfur + IscU scaffold protein => 4 H+ + IscS sulfur acceptor protein + IscU with bound [2Fe-2S] cluster in the cytosol. ISC 2Fe 2S regeneration, encoded by (PP_0842 or PP_2435) and PP_0843.
- L-Cysteine + IscS sulfur acceptor protein => L-Alanine + IscS with bound sulfur in the cytosol. ISC Cysteine desulfuration, encoded by PP_0842 or PP_2435.
- IscS with bound sulfur + MoaD Protein with bound AMP + NADH => AMP + IscS sulfur acceptor protein + MoaD Protein with thiocarboxylate + NAD+ in the cytosol. MoaD sulfuration nadh assumed, encoded by (PP_0842 or PP_2435) and PP_1293.
- Cyclic pyranopterin monophosphate + Copper + 2 MoaD Protein with thiocarboxylate => 5 H+ + 2 MoaD Protein with carboxylate + Molybdopterin in the cytosol. molybdopterin synthase, encoded by PP_1293 and PP_1294.
- ATP + H+ + MoaD Protein with carboxylate => MoaD Protein with bound AMP + Diphosphate in the cytosol. molybdopterin synthase sulfurylase, encoded by PP_0735.
- ATP + H+ + Molybdopterin => Adenylated molybdopterin + Diphosphate in the cytosol. molybdopterin adenylyltransferase (EC 2.7.7.75), encoded by PP_2122 or PP_4600.
- Molybdenum cofactor + Adenylated molybdopterin => AMP + Bis-molybdenum cofactor + Copper in the cytosol. bis molybdenum cofactor synthase, encoded by PP_2123.
- Bis-molybdenum cofactor + GTP + H+ => Bis-molybdopterin mono-guanine dinucleotide + Diphosphate in the cytosol. bis molybdopterin guanine dinucleotide synthase single GDP, encoded by PP_3457.
- Bis-molybdopterin mono-guanine dinucleotide + GTP + H+ => Bis-molybdopterin guanine dinucleotide + Diphosphate in the cytosol. bis molybdopterin guanine dinucleotide synthase, encoded by PP_3457.
- Adenylated molybdopterin + Tungsten binding cofactor => AMP + Tungsten bispterin cofactor + Copper in the cytosol. tungsten bispterin cofactor synthase, encoded by PP_2123.
- Tungsten bispterin cofactor + GTP + H+ => Tungsten bispterin cofactor mono-guanine dinucleotide + Diphosphate in the cytosol. tungsten bispterin guanine dinucleotide synthase single GDP, encoded by PP_3457.
- Tungsten bispterin cofactor mono-guanine dinucleotide + GTP + H+ => Tungsten bispterin cofactor guanine dinucleotide + Diphosphate in the cytosol. tungsten bispterin guanine dinucleotide synthase, encoded by PP_3457.
- 2 H+ + Molybdate + Adenylated molybdopterin => AMP + Copper + H2O + Molybdenum cofactor in the cytosol. molybdenum cofactor synthase, encoded by PP_2123.
- GTP + H+ + Molybdenum cofactor => Molybdopterin guanine dinucleotide + Diphosphate in the cytosol. molybdopterin guanine dinucleotide synthase, encoded by PP_3457.
- 2 H+ + Adenylated molybdopterin + Tungstate => AMP + Copper + H2O + Tungsten binding cofactor in the cytosol. tungsten pterin cofactor synthase, encoded by PP_2123.
- 4 H+ + IscU with bound [2Fe-2S] cluster => [2Fe-2S] iron-sulfur cluster + IscU scaffold protein in the cytosol. ISC 2Fe 2S Transfer, encoded by PP_0844 and PP_0843.
- 5'-Deoxyadenosine + H2O => 5'-deoxyribose + Adenine in the cytosol. 5 deoxyadenosine nuclosidase, no gene assigned.
- ATP + Dihydropteroate + L-Glutamate => ADP + 7,8-Dihydrofolate + H+ + Phosphate in the cytosol. dihydrofolate synthase (EC 6.3.2.12), encoded by PP_1997.
- 7,8-Dihydrofolate + H+ + NADPH <=> NADP+ + 5,6,7,8-Tetrahydrofolate in the cytosol. dihydrofolate reductase (EC 1.5.1.3), encoded by PP_5132.
- ATP + L-Cysteine + L-Glutamate => ADP + Gamma-L-Glutamyl-L-cysteine + H+ + Phosphate in the cytosol. gamma glutamylcysteine synthetase (EC 6.3.2.2), encoded by PP_0243.
- ATP + Gamma-L-Glutamyl-L-cysteine + Glycine => ADP + Reduced glutathione + H+ + Phosphate in the cytosol. glutathione synthetase (EC 6.3.2.3), encoded by PP_4993.
- Formaldehyde + Reduced glutathione <=> Hydroxymethylglutathione in the cytosol. formaldehyde glutathione ligase spontaneous (EC 4.4.1.22), encoded by PP_s0001.
- Hydroxymethylglutathione + NAD+ <=> S-Formylglutathione + H+ + NADH in the cytosol. formaldehyde dehydrogenase (EC 1.1.1, 1.1.1.284), encoded by PP_1616.
- S-Formylglutathione + H2O => Formate + Reduced glutathione + H+ in the cytosol. S Formylglutathione hydralase (EC 3.1.2.12), encoded by PP_1617.
- Oxidized glutathione + H+ + NADPH <=> 2 Reduced glutathione + NADP+ in the cytosol. glutathione oxidoreductase (EC 1.8.1.7), encoded by PP_3819.
- ATP + L-Glutamate + TRNA (Glu) => AMP + L-Glutamyl-tRNA(Glu) + Diphosphate in the cytosol. Glutamyl tRNA synthetase (EC 6.1.1.17), encoded by PP_1977.
- L-Glutamyl-tRNA(Glu) + H+ + NADPH => L-Glutamate 1-semialdehyde + NADP+ + TRNA (Glu) in the cytosol. glutamyl tRNA reductase (EC 1.2.1.70), encoded by PP_0732.
- L-Glutamate 1-semialdehyde <=> 5-Amino-4-oxopentanoate in the cytosol. glutamate 1 semialdehyde aminotransferase (EC 5.4.3.8), encoded by PP_4784.
- 2 5-Amino-4-oxopentanoate => 2 H2O + H+ + Porphobilinogen in the cytosol. porphobilinogen synthase (EC 4.2.1.24), encoded by PP_2913.
- H2O + 4 Porphobilinogen => Hydroxymethylbilane + 4 Ammonium in the cytosol. hydroxymethylbilane synthase (EC 4.3.1.8), encoded by PP_0186.
- Hydroxymethylbilane => H2O + Uroporphyrinogen III in the cytosol. uroporphyrinogen III synthase (EC 4.2.1.75), encoded by PP_0187.
- 2 S-Adenosyl-L-methionine + Uroporphyrinogen III => 2 S-Adenosyl-L-homocysteine + Dihydrosirohydrochlorin + H+ in the cytosol. uroporphyrinogen methyltransferase (EC 2.1.1.107), encoded by PP_2090 or PP_3999 or PP_0188.
- Dihydrosirohydrochlorin + NAD+ => H+ + NADH + Sirohydrochlorin in the cytosol. sirohydrochlorin dehydrogenase NAD (EC 1.3.1.76), encoded by PP_3999.
- Fe2+ + Sirohydrochlorin => 3 H+ + Siroheme in the cytosol. sirohydrochlorin ferrochelatase (EC 4.99.1.4), encoded by PP_3999.
- 4 H+ + Uroporphyrinogen III => 4 CO2 + Coproporphyrinogen III in the cytosol. uroporphyrinogen decarboxylase uroporphyrinogen III (EC 4.1.1.37), encoded by PP_5074.
- Coproporphyrinogen III + 2 H+ + O2 => 2 CO2 + 2 H2O + Protoporphyrinogen IX in the cytosol. coproporphyrinogen oxidase O2 required (EC 1.3.3.3), encoded by PP_0073.
- 1.5 O2 + Protoporphyrinogen IX => 3 H2O + Protoporphyrin in the cytosol. protoporphyrinogen oxidase aerobic (EC 1.3.3.4), encoded by PP_0189.
- Fe2+ + Protoporphyrin => 2 H+ + Protoheme in the cytosol. Ferrochelatase (EC 4.99.1.1), encoded by PP_0744.
- 2 S-Adenosyl-L-methionine + Coproporphyrinogen III => 2 CO2 + 2 5'-Deoxyadenosine + 2 L-Methionine + Protoporphyrinogen IX in the cytosol. Oxygen Independent coproporphyrinogen III oxidase (EC 1.3.98.3, 1.3.99.22), encoded by PP_4264.
- L-Glutamate + 2-Oxo-3-hydroxy-4-phosphobutanoate <=> 2-Oxoglutarate + O-Phospho-4-hydroxy-L-threonine in the cytosol. O Phospho 4 hydroxy L threonine2 oxoglutarate aminotransferase (EC 2.6.1.52), encoded by PP_1768.
- H2O + O-Phospho-4-hydroxy-L-threonine => 4-Hydroxy-L-threonine + Phosphate in the cytosol. 4 Hydroxy L threonine synthase (EC 4.2.3, 4.2.3.1), encoded by PP_1471.
- Adenosyl cobyrinate diamide + 4 ATP + 4 L-Glutamine + 4 H2O => Adenosyl-cobyric acid + 4 ADP + 4 L-Glutamate + 4 H+ + 4 Phosphate in the cytosol. adenosylcobyric acid synthase glutamine hydrolysing (EC 6.3.5.10), encoded by PP_1677.
- 5-amino-1-(5-phospho-D-ribosyl)imidazole + H2O + NAD+ => 4-Amino-2-methyl-5-phosphomethylpyrimidine + 2 Formate + 3 H+ + NADH in the cytosol. 4 amino 2 methyl 5 phosphomethylpyrimidine synthetase, encoded by PP_4922.
- 4-Amino-2-methyl-5-phosphomethylpyrimidine + ATP => 2-Methyl-4-amino-5-hydroxymethylpyrimidine diphosphate + ADP in the cytosol. phosphomethylpyrimidine kinase (EC 2.7.4.7), encoded by PP_4782.
- L-Aspartate + Ubiquinone-8 => H+ + Iminoaspartate + Ubiquinol-8 in the cytosol. L aspartate oxidase, encoded by PP_1426.
- Dihydroxyacetone phosphate + Iminoaspartate => 2 H2O + Phosphate + Quinolinate in the cytosol. quinolinate synthase (EC 2.5.1.72), encoded by PP_1231.
- 2 H+ + 5-Phospho-alpha-D-ribose 1-diphosphate + Quinolinate => CO2 + Nicotinate D-ribonucleotide + Diphosphate in the cytosol. nicotinate nucleotide diphosphorylase carboxylating (EC 2.4.2.19), encoded by PP_0787.
- 5,6-Dimethylbenzimidazole + Nicotinate D-ribonucleotide => N1-(5-Phospho-alpha-D-ribosyl)-5,6-dimethylbenzimidazole + H+ + Nicotinate in the cytosol. Nicotinate nucleotide dimethylbenzimidazole phosphoribosyltransferase (EC 2.4.2.21), encoded by PP_1679.
- N1-(5-Phospho-alpha-D-ribosyl)-5,6-dimethylbenzimidazole + H2O => Phosphate + N1-(alpha-D-ribosyl)-5,6-dimethylbenzimidazole in the cytosol. alpha ribazole 5 phosphate phosphatase (EC 3.1.3.73), encoded by PP_1680.
- Adenosine-GDP-cobinamide + N1-(alpha-D-ribosyl)-5,6-dimethylbenzimidazole => Adenosylcobalamin + GMP + H+ in the cytosol. Adenosylcobalamin 5 phosphate synthase (EC 2.7.8.26), encoded by PP_1681.
- ATP + Cob(I)alamin + H+ <=> Adenosylcobalamin + Inorganic triphosphate in the cytosol. cob I alamin adenosyltransferase (EC 2.5.1.17), encoded by PP_1672.
- ATP + Cobinamide + H+ <=> Adenosyl cobinamide + Inorganic triphosphate in the cytosol. Cobinamide adenyltransferase (EC 2.5.1.17), encoded by PP_1672.
- Adenosyl cobinamide + ATP => Adenosyl cobinamide phosphate + ADP + H+ in the cytosol. Adenosyl cobinamide kinase (EC 2.7.1.156), encoded by PP_1678.
- Adenosyl cobinamide phosphate + GTP + H+ => Adenosine-GDP-cobinamide + Diphosphate in the cytosol. Adenosyl cobinamide phosphate guanyltransferase (EC 2.7.7.62), encoded by PP_1678.
- ATP + H2O + Nicotinate + 5-Phospho-alpha-D-ribose 1-diphosphate => ADP + Nicotinate D-ribonucleotide + Phosphate + Diphosphate in the cytosol. nicotinic acid mononucleotide pyrophosphorylase (EC 2.4.2.11), encoded by PP_4868.
- L-Aspartate + Fumarate => H+ + Iminoaspartate + Succinate in the cytosol. L aspartate oxidase (EC 1.5.99), encoded by PP_1426.
- L-Aspartate + O2 => Hydrogen peroxide + H+ + Iminoaspartate in the cytosol. L aspartate oxidase (EC 1.4.3.16), encoded by PP_1426.
- Chorismate => 4-Hydroxybenzoate + Pyruvate in the cytosol. Chorismate pyruvate lyase (EC 4.1.3.40), encoded by PP_5317.
- GTP + H2O => Cyclic pyranopterin monophosphate + Diphosphate in the cytosol. cyclic pyranopterin monophosphate synthase (EC 4.1.99.18), encoded by (PP_1969 and PP_1292) or (PP_4597 and PP_1292).
- D-Ribulose 5-phosphate => 3,4-dihydroxy-2-butanone 4-phosphate + Formate + H+ in the cytosol. 3 4 Dihydroxy 2 butanone 4 phosphate synthase (EC 4.1.99.12), encoded by PP_3813 or PP_0530 or PP_0516.
- 4-(1-D-Ribitylamino)-5-aminouracil + 3,4-dihydroxy-2-butanone 4-phosphate => 6,7-Dimethyl-8-(1-D-ribityl)lumazine + 2 H2O + Phosphate in the cytosol. riboflavin synthase (EC 2.5.1.9), encoded by PP_0515 or PP_2916.
- 2 6,7-Dimethyl-8-(1-D-ribityl)lumazine => 4-(1-D-Ribitylamino)-5-aminouracil + Riboflavin in the cytosol. riboflavin synthase (EC 2.5.1.9), encoded by PP_0517.
- ATP + Riboflavin => ADP + FMN + H+ in the cytosol. riboflavin kinase (EC 2.7.1.26), encoded by PP_0602.
- ATP + FMN + H+ => FAD + Diphosphate in the cytosol. FMN adenylyltransferase (EC 2.7.7.2), encoded by PP_0602.
- FMN + H+ + NADH => Reduced FMN + NAD+ in the cytosol. FMN reductase (EC 1.5.1.-, 1.5.1.36, 1.5.1.39), encoded by PP_4646.
- FMN + H+ + NADPH => Reduced FMN + NADP+ in the cytosol. FMN reductase (EC 1.5.1.-, 1.5.1.38, 1.5.1.39), encoded by PP_0236 or PP_1638 or PP_4646.
- H+ + NADH + Riboflavin => NAD+ + Reduced riboflavin in the cytosol. Flavin reductase (NAD) (EC 1.5.1.36, 1.5.1.41), encoded by 12633_03179.
- D-Erythrose 4-phosphate + H2O + NAD+ <=> 4-Phospho-D-erythronate + 2 H+ + NADH in the cytosol. Erythrose 4 phosphate dehydrogenase (EC 1.2.1.72), encoded by PP_4964.
- 4-Phospho-D-erythronate + NAD+ <=> H+ + NADH + 2-Oxo-3-hydroxy-4-phosphobutanoate in the cytosol. Erythronate 4 phosphate 4per dehydrogenase (EC 1.1.1.290), encoded by PP_2117.
- ATP + GDP => AMP + H+ + Guanosine 3',5'-bis(diphosphate) in the cytosol. GDP diphosphokinase (EC 2.7.6.5), encoded by PP_1656 or PP_5302.
- H2O + Guanosine 3',5'-bis(diphosphate) => GDP + Diphosphate in the cytosol. guanosine 3 5 bis diphosphate 3 diphosphatase (EC 3.1.7.2), encoded by PP_5302.
- Reduced glutathione + H2O => Cys Gly + L-Glutamate in the compartment p. glutathione hydralase periplasmic (EC 3.4.19, 3.4.19.13), encoded by PP_3535 or PP_4659.
- GTP + H2O => 2-Amino-4-hydroxy-6-(erythro-1,2,3-trihydroxypropyl)dihydropteridine triphosphate + Formate + H+ in the cytosol. GTP cyclohydrolase I (EC 3.5.4.16), encoded by PP_2512 or PP_3324 or 12633_01385.
- 2-Amino-4-hydroxy-6-(erythro-1,2,3-trihydroxypropyl)dihydropteridine triphosphate + H2O => Acetaldehyde + 6-carboxy-5,6,7,8-tetrahydropterin + H+ + Inorganic triphosphate in the cytosol. 6 carboxy 5 6 7 8 tetrahydropterin synthase (EC 4.1.2.50), encoded by PP_2341.
- 6-carboxy-5,6,7,8-tetrahydropterin + H+ => 7-deaza-7-carboxyguanine + Ammonium in the cytosol. 7 deaza 7 carboxyguanine synthase (EC 4.3.99.3), encoded by PP_1225.
- ATP + 7-deaza-7-carboxyguanine + Ammonium => ADP + H2O + H+ + Phosphate + 7-cyano-7-carbaguanine in the cytosol. 7 cyano 7 carbaguanine synthase (EC 6.3.4.20), encoded by PP_1226.
- 3 H+ + 2 NADPH + 7-cyano-7-carbaguanine => 2 NADP+ + 7-aminomethyl-7-deazaguanine in the cytosol. 7 cyano 7 deazaguanine reductase (EC 1.7.1.13), encoded by PP_2160.
- 2-Amino-4-hydroxy-6-(erythro-1,2,3-trihydroxypropyl)dihydropteridine triphosphate + H2O => Dihydroneopterin monophosphate + H+ + Diphosphate in the cytosol. Dihydroneopterin triphosphate pyrophosphatase (EC 3.6.1.67), no gene assigned.
- Dihydroneopterin monophosphate + H2O => Dihydroneopterin + Phosphate in the cytosol. Dihydroneopterin monophosphate dephosphorylase (EC 3.6.1, 3.6.1.-), no gene assigned.
- Dihydroneopterin <=> Dihydromonapterin in the cytosol. Dihydroneopterin epimerase, encoded by PP_0392.
- Dihydromonapterin + H+ + NADPH => NADP+ + Tetrahydromonapterin in the cytosol. Dihydromonapterin reductase, encoded by PP_4632.
- 2-Amino-4-hydroxy-6-(erythro-1,2,3-trihydroxypropyl)dihydropteridine triphosphate => Dihydromonapterin-triphosphate in the cytosol. Dihydroneopterin triphosphate 2'-epimerase (EC 5.1.99.), encoded by 31800_01082.
- GTP + 3 H2O => 2,5-Diamino-6-(ribosylamino)-4-(3H)-pyrimidinone 5'-phosphate + Formate + 2 H+ + Diphosphate in the cytosol. GTP cyclohydrolase II 25drapp (EC 3.5.4.25), encoded by PP_0522 or PP_0516 or PP_3813.
- 2,5-Diamino-6-(ribosylamino)-4-(3H)-pyrimidinone 5'-phosphate + H2O + H+ => 5-Amino-6-(5'-phosphoribosylamino)uracil + Ammonium in the cytosol. diaminohydroxyphosphoribosylaminopryrimidine deaminase 25drapp (EC 3.5.4.26), encoded by PP_0514.
- 5-Amino-6-(5'-phosphoribosylamino)uracil + H+ + NADPH => 5-Amino-6-(5'-phosphoribitylamino)uracil + NADP+ in the cytosol. 5 amino 6 5 phosphoribosylamino uracil reductase (EC 1.1.1.193), encoded by PP_0514.
- 5-Amino-6-(5'-phosphoribitylamino)uracil + H2O => 4-(1-D-Ribitylamino)-5-aminouracil + Phosphate in the cytosol. pyrimidine phosphatase (EC 3.1.3.-, 3.1.3.104), no gene assigned.
- ATP + GTP => AMP + Guanosine 3'-diphosphate 5'-triphosphate + H+ in the cytosol. GTP diphosphokinase (EC 2.7.6.5), encoded by PP_1656 or 12633_03480.
- Guanosine 3'-diphosphate 5'-triphosphate + H2O => GTP + Diphosphate in the cytosol. guanosine 3 diphosphate 5 triphosphate 3 diphosphatase (EC 3.1.7.2), encoded by PP_5302.
- Guanosine 3'-diphosphate 5'-triphosphate + H2O => H+ + Phosphate + Guanosine 3',5'-bis(diphosphate) in the cytosol. guanosine 5 triphosphate 3 diphosphate diphosphatase (EC 3.6.1.40), encoded by PP_5216.
- 4-Amino-5-hydroxymethyl-2-methylpyrimidine + ATP => 4-Amino-2-methyl-5-phosphomethylpyrimidine + ADP + H+ in the cytosol. hydroxymethylpyrimidine kinase ATP (EC 2.7.1.49), encoded by PP_4782.
- 4 H+ + IscU with bound [4Fe-4S] cluster => [4Fe-4S] iron-sulfur cluster + IscU scaffold protein in the cytosol. ISC 4Fe 4S Transfer, encoded by PP_0844 and PP_0843.
- [4Fe-4S] iron-sulfur cluster + 2 S-Adenosyl-L-methionine + H+ + NAD+ + Octanoate (protein bound) => [2Fe-2S] iron-sulfur cluster + 2 5'-Deoxyadenosine + 2 Fe2+ + Lipoate (protein bound) + 2 L-Methionine + NADH in the cytosol. Lipoate synthase, encoded by PP_4800.
- H+ + Octanoyl-ACP (n-C8:0ACP) => Acyl carrier protein + Octanoate (protein bound) in the cytosol. Lipoyl octanoyl transferase, encoded by PP_4801.
- S-Adenosyl-L-methionine + Malonyl CoA => S-Adenosyl-L-homocysteine + Malonyl-CoA methyl ester in the cytosol. Malonyl CoA methyltransferase, encoded by PP_0365.
- H+ + Malonyl-[acyl-carrier protein] + Malonyl-CoA methyl ester => CO2 + CoA + 3-Oxo-glutaryl-[acyl-carrier protein] methyl ester in the cytosol. 3 Oxo glutaryl ACP methyl ester synthase, encoded by PP_4379 or PP_4545.
- H+ + NADPH + 3-Oxo-glutaryl-[acyl-carrier protein] methyl ester => 3-Hydroxyglutaryl-[acyl-carrier protein] methyl ester + NADP+ in the cytosol. 3 Oxo glutaryl ACP methyl ester reductase (EC 1.1.1.100), encoded by PP_1914.
- 3-Hydroxyglutaryl-[acyl-carrier protein] methyl ester => Enoylglutaryl-[acyl-carrier protein] methyl ester + H2O in the cytosol. 3 Oxo glutaryl ACP methyl ester dehydratase (EC 4.2.1.59), encoded by PP_1602.
- Enoylglutaryl-[acyl-carrier protein] methyl ester + H+ + NADPH => Glutaryl-[acyl-carrier protein] methyl ester + NADP+ in the cytosol. Enoylglutaryl ACP methyl ester reductase (EC 1.3.1.10), no gene assigned.
- Glutaryl-[acyl-carrier protein] methyl ester + H+ + Malonyl-[acyl-carrier protein] => Acyl carrier protein + CO2 + 3-Oxo-pimeloyl-[acyl-carrier protein] methyl ester in the cytosol. 3 Oxo pimeloyl ACP methyl ester synthase (EC 2.3.1.41), encoded by PP_4175.
- H+ + NADPH + 3-Oxo-pimeloyl-[acyl-carrier protein] methyl ester => 3-Hydroxypimeloyl-[acyl-carrier protein] methyl ester + NADP+ in the cytosol. 3 Oxo pimeloyl ACP methyl ester reductase (EC 1.1.1.100), encoded by PP_1914.
- 3-Hydroxypimeloyl-[acyl-carrier protein] methyl ester => Enoylpimeloyl-[acyl-carrier protein] methyl ester + H2O in the cytosol. 3 Oxo pimeloyl ACP methyl ester dehydratase (EC 4.2.1.59), encoded by PP_1602.
- Enoylpimeloyl-[acyl-carrier protein] methyl ester + H+ + NADPH => NADP+ + Pimeloyl-[acyl-carrier protein] methyl ester in the cytosol. Enoylpimeloyl ACP methyl ester reductase (EC 1.3.1.10), no gene assigned.
- H2O + Pimeloyl-[acyl-carrier protein] methyl ester => Methanol + Pimeloyl-[acyl-carrier protein] in the cytosol. Pimeloyl ACP methyl ester esterase (EC 3.1.1.85), encoded by PP_0364.
- 3-Methyl-2-oxobutanoate + H2O + 5,10-Methylenetetrahydrofolate => 2-Dehydropantoate + 5,6,7,8-Tetrahydrofolate in the cytosol. 3 methyl 2 oxobutanoate hydroxymethyltransferase (EC 2.1.2.11), encoded by PP_4699.
- 2-Dehydropantoate + H+ + NADPH => NADP+ + (R)-Pantoate in the cytosol. 2 dehydropantoate 2 reductase (EC 1.1.1.169), encoded by PP_2998 or PP_1351 or PP_2325.
- Beta-Alanine + ATP + (R)-Pantoate => AMP + H+ + (R)-Pantothenate + Diphosphate in the cytosol. pantothenate synthase (EC 6.3.2.1), encoded by PP_4700.
- ATP + (R)-Pantothenate => D-4'-Phosphopantothenate + ADP + H+ in the cytosol. pantothenate kinase (EC 2.7.1.33), encoded by PP_0438.
- D-4'-Phosphopantothenate + CTP + L-Cysteine => N-((R)-4-Phosphopantothenoyl)-L-cysteine + CMP + H+ + Diphosphate in the cytosol. phosphopantothenate cysteine ligase (EC 6.3.2.5), encoded by PP_5285.
- N-((R)-4-Phosphopantothenoyl)-L-cysteine + H+ => CO2 + Pantetheine 4'-phosphate in the cytosol. phosphopantothenoylcysteine decarboxylase (EC 4.1.1.36), encoded by PP_5285.
- ATP + H+ + Pantetheine 4'-phosphate => Dephospho-CoA + Diphosphate in the cytosol. pantetheine phosphate adenylyltransferase (EC 2.7.7.3), encoded by PP_5123.
- ATP + Dephospho-CoA => ADP + CoA + H+ in the cytosol. dephospho CoA kinase (EC 2.7.1.24), encoded by PP_0631.
- H2O + NAD+ => AMP + 2 H+ + NMN in the cytosol. NAD diphosphatase (EC 3.6.1.22), encoded by PP_4029.
- ATP + H+ + NMN => NAD+ + Diphosphate in the cytosol. nicotinamide nucleotide adenylyltransferase (EC 2.7.7.1), encoded by PP_4810.
- H2O + NMN => Ammonium + Nicotinate D-ribonucleotide in the cytosol. nicotinamide nucleotide amidase (EC 3.5.1.42), encoded by PP_1628.
- H2O + NMN => H+ + Nicotinamide + Alpha-D-Ribose 5-phosphate in the cytosol. NMN nucleosidase (EC 3.2.2.14), encoded by Nuh.
- ATP + NAD+ => ADP + H+ + NADP+ in the cytosol. NAD kinase (EC 2.7.1.23), encoded by PP_2012.
- H2O + NAD+ => ADPribose + H+ + Nicotinamide in the cytosol. NAD nucleosidase (EC 3.2.2.5), no gene assigned.
- ATP + Deamino-NAD+ + Ammonium => AMP + H+ + NAD+ + Diphosphate in the cytosol. NAD synthase nh3 (EC 6.3.1.5), encoded by PP_4869.
- ATP + Pyridoxamine => ADP + H+ + Pyridoxamine 5'-phosphate in the cytosol. pyridoxamine kinase (EC 2.7.1.35), encoded by PP_5357.
- H2O + O2 + Pyridoxamine 5'-phosphate => Hydrogen peroxide + Ammonium + Pyridoxal 5'-phosphate in the cytosol. pyridoxamine 5 phosphate oxidase (EC 1.4.3.5), encoded by PP_1129.
- ATP + Pyridoxal => ADP + H+ + Pyridoxal 5'-phosphate in the cytosol. pyridoxal kinase (EC 2.7.1.35), encoded by PP_5357.
- ATP + Pyridoxine => ADP + H+ + Pyridoxine 5'-phosphate in the cytosol. pyridoxine kinase (EC 2.7.1.35), encoded by PP_5357.
- L-Cysteine + SufSE sulfur acceptor complex => L-Alanine + SufSE with bound sulfur in the cytosol. SUF Cysteine desulfuration, encoded by PP_1529 and PP_1528.
- L-Aspartate + H+ => Beta-Alanine + CO2 in the cytosol. Aspartate 1-decarboxylase (EC 4.1.1.11, 4.1.1.15), encoded by 31800_00920.

Genes: PP_1471, PP_1678, PP_1183, PP_1917, PP_2329, PP_1677, PP_1681, PP_4984, PP_4922, PP_0363, PP_0514, PP_1426, PP_2123, PP_3457, PP_0362, PP_1672, PP_1226, PP_2160, PP_1225, PP_0723, PP_5317, PP_2341, PP_1969, PP_1292, PP_4597, PP_0073, PP_4264, PP_3813, PP_0530, PP_0516, PP_0366, PP_5132, PP_1997, PP_4632, PP_0392, PP_0528, PP_0606, PP_1765, PP_0631, PP_2998, PP_1351, PP_2325, PP_1597, PP_0527, PP_4964, PP_1616, PP_s0001, PP_0744, PP_0602, PP_4646, PP_0236, PP_1638, PP_4784, PP_1656, PP_5302, PP_0243, PP_0732, PP_1977, PP_3819, PP_3535, PP_4659, PP_4993, PP_2512, PP_3324, 12633_01385, PP_0522, PP_5216, 12633_03480, PP_5318, PP_0816, PP_0110, PP_0186, PP_4782, PP_0842, PP_2435, PP_0843, PP_0844, PP_0565, PP_4801, PP_4800, PP_0365, PP_1625, PP_0853, PP_1618, PP_1614, PP_1293, PP_4699, PP_2122, PP_4600, PP_1294, PP_0735, PP_4029, PP_2012, PP_4869, PP_4868, PP_4810, PP_1628, Nuh, PP_1679, PP_0787, PP_0687, PP_1602, PP_1914, PP_4379, PP_4545, PP_1768, PP_5011, PP_0427, PP_5197, PP_5199, PP_5213, PP_0548, PP_5013, PP_4175, PP_4700, PP_1129, PP_0402, PP_1436, PP_2117, PP_0364, PP_0438, PP_2913, PP_5285, PP_0189, PP_5123, PP_5357, PP_1231, PP_0515, PP_2916, PP_0517, PP_1680, PP_1529, PP_1528, PP_1617, PP_3999, PP_5100, PP_5104, PP_5045, PP_5105, PP_0519, PP_4783, PP_1595, PP_2090, PP_0188, PP_0187, PP_5074, 12633_03179, 31800_01082, 31800_00920